1697781.0 (lanl/friendlyNets): Nicotinate and nicotinamide metabolism
Organism: Clostridia bacterium UC5.1-2E3
15 reactions and 16 genes.
The model file names no subsystems; reactions are grouped by the subsystem or pathway that their identifiers have in BiGG, VMH, KEGG or MetaCyc, so a group may be only a fragment of its pathway.

- Nicotinamide ribonucleotide + H2O => N-Ribosylnicotinamide + Phosphate in the cytosol. Nicotinamide ribonucleotide phosphohydrolase (EC 3.1.3.5), encoded by MCX7922498.1.
- Phosphate + N-Ribosylnicotinamide <=> H+ + Nicotinamide + Ribose 1-phosphate in the cytosol. N-Ribosylnicotinamide:orthophosphate ribosyltransferase (EC 2.4.2.1), encoded by MCX7923198.1 or MCX7923198.1.
- Nicotinamide + H2O => Niacin + NH3 in the cytosol. Nicotinamide amidohydrolase (EC 3.5.1.19, 3.5.1.4), encoded by MCX7924026.1.
- H2O + ATP + PRPP + Niacin => ADP + Phosphate + PPi + H+ + Nicotinate ribonucleotide in the cytosol. nicotinic acid mononucleotide pyrophosphorylase (EC 2.4.2.11, 6.3.4.21), encoded by MCX7924027.1.
- Nicotinate ribonucleotide + H2O => Nicotinate D-ribonucleoside + Phosphate in the cytosol. Nicotinate D-ribonucleotide phosphohydrolase (EC 3.1.3.5), encoded by MCX7922498.1 or MCX7920777.1 or MCX7920487.1.
- Phosphate + Nicotinate D-ribonucleoside <=> H+ + Niacin + Ribose 1-phosphate in the cytosol. Nicotinate D-ribonucleoside:orthophosphate ribosyltransferase (EC 2.4.2.1), encoded by MCX7923198.1.
- PPi + Nicotinate ribonucleotide <=> PRPP + Niacin in the cytosol. Nicotinate D-ribonucleotide:diphosphate phosphoribosyltransferase (EC 2.4.2.11), encoded by MCX7924027.1.
- H+ + PRPP + Quinolinate => CO2 + PPi + Nicotinate ribonucleotide in the cytosol. Nicotinate-nucleotide:pyrophosphate phosphoribosyltransferase (carboxylating) (EC 2.4.2.19), encoded by MCX7922448.1 or MCX7921374.1.
- H2O + Nicotinamide ribonucleotide <=> NH3 + Nicotinate ribonucleotide in the cytosol. Nicotinamide-D-ribonucleotide amidohydrolase (EC 3.5.1.42), encoded by MCX7921805.1.
- ATP + Nicotinate ribonucleotide <=> Deamido-NAD + PPi in the cytosol. ATP:nicotinamide-nucleotide adenylyltransferase (EC 2.7.7.1, 2.7.7.18), encoded by MCX7922210.1.
- ATP + NH3 + Deamido-NAD => NAD + PPi + AMP + 2 H+ in the cytosol. deamido-NAD+:ammonia ligase (AMP-forming) (EC 6.3.1.5, 6.3.5.1), encoded by MCX7921436.1.
- ATP + Nicotinamide ribonucleotide => NAD + PPi in the cytosol. ATP:nicotinamide-nucleotide adenylyltransferase (EC 2.7.7.1, 2.7.7.18), encoded by MCX7922210.1.
- ATP + NAD => NADP + ADP + H+ in the cytosol. ATP:NAD+ 2'-phosphotransferase (EC 2.7.1.23), encoded by MCX7923252.1.
- O2 + L-Aspartate => H2O2 + H+ + Iminoaspartate in the cytosol. L-aspartate:oxygen oxidoreductase (EC 1.4.3.16), encoded by MCX7921372.1 or MCX7922447.1.
- Glycerone-phosphate + Iminoaspartate => Quinolinate + 2 H2O + Phosphate in the cytosol. glycerone phosphate:iminosuccinate alkyltransferase (cyclizing) (EC 2.5.1.72), encoded by MCX7921371.1 or MCX7922446.1.